AGORA2 Enterococcus faecium VAN 345: Pyrimidine synthesis
Organism: Enterococcus faecium VAN 345
22 reactions and 16 genes.

- 2 ATP + L-glutamine + H2O + Bicarbonate => 2 ADP + Carbamoyl phosphate + L-glutamate + 2 H+ + phosphate in the cytosol. Carbamoyl-Phosphate Synthase (Glutamine-Hydrolysing) (EC 6.3.5.5), encoded by 1157471.3.2179_1.peg or 1157471.3.2180_4.peg.
- L-aspartate + Carbamoyl phosphate => N-Carbamoyl-L-aspartate + H+ + phosphate in the cytosol. aspartate carbamoyltransferase (EC 2.1.3.2), encoded by 1157471.3.2182_5.peg.
- (S)-dihydroorotate + H2O <=> N-Carbamoyl-L-aspartate + H+ in the cytosol. Dihydroorotase (EC 3.5.2.3), encoded by 1157471.3.2181_6.peg.
- ATP + L-glutamine + H2O + UTP => ADP + CTP + L-glutamate + 2 H+ + phosphate in the cytosol. CTP Synthase (Glutamine) (EC 6.3.4.2), encoded by 1157471.3.760_19.peg.
- (S)-dihydroorotate + Fumarate => Orotate + Succinate in the cytosol. Fumarate dependent DHORD (EC 1.3.98.1), encoded by 1157471.3.2108_9.peg.
- Orotate + 5-Phospho-alpha-D-ribose 1-diphosphate => Orotidine 5-phosphate + Diphosphate in the cytosol. Orotidine-5-phosphate pyrophosphate phosphoribosyltransferase (EC 2.4.2.10), encoded by 1157471.3.2175_13.peg.
- H+ + Orotidine 5-phosphate => CO2 + UMP in the cytosol. Orotidine-5-Phosphate Decarboxylase (EC 4.1.1.23), encoded by 1157471.3.2176_14.peg.
- ATP + Uridine => ADP + H+ + UMP in the cytosol. Uridine Kinase (ATP:Uridine) (EC 2.7.1.213, 2.7.1.48), encoded by SM3_RS05090.
- Cytidine + dCTP => CMP + dCDP + H+ in the cytosol. cytidine kinase (dCTP:Cytidine) (EC 2.7.1.48), encoded by SM3_RS05090.
- Cytidine + dUTP => CMP + dUDP + H+ in the cytosol. cytidine kinase (dUTP:Cytidine) (EC 2.7.1.48), encoded by SM3_RS05090.
- Cytidine + dATP => CMP + dADP + H+ in the cytosol. cytidine kinase (dATP:Cytidine) (EC 2.7.1.48), encoded by SM3_RS05090.
- Cytidine + dGTP => CMP + dGDP + H+ in the cytosol. cytidine kinase (dGTP:Cytidine) (EC 2.7.1.48), encoded by SM3_RS05090.
- Cytidine + dTTP => CMP + dTDP + H+ in the cytosol. cytidine kinase (dTTP:Cytidine) (EC 2.7.1.48), encoded by SM3_RS05090.
- GTP + Uridine => GDP + H+ + UMP in the cytosol. uridine kinase (GTP:Uridine) (EC 2.7.1.48), encoded by SM3_RS05090.
- ITP(3-) + Uridine => H+ + IDP(3-) + UMP in the cytosol. uridine kinase (ITP:Uridine) (EC 2.7.1.48), encoded by SM3_RS05090.
- Uridine + UTP => H+ + UDP + UMP in the cytosol. uridine kinase (UTP:Uridine) (EC 2.7.1.48), encoded by SM3_RS05090.
- dCTP + Uridine => dCDP + H+ + UMP in the cytosol. uridine kinase (dCTP:Uridine) (EC 2.7.1.48), encoded by SM3_RS05090.
- dUTP + Uridine => dUDP + H+ + UMP in the cytosol. uridine kinase (dUTP:Uridine) (EC 2.7.1.48), encoded by SM3_RS05090.
- dATP + Uridine => dADP + H+ + UMP in the cytosol. uridine kinase (dATP:Uridine) (EC 2.7.1.48), encoded by SM3_RS05090.
- dGTP + Uridine => dGDP + H+ + UMP in the cytosol. uridine kinase (dGTP:Uridine) (EC 2.7.1.48), encoded by SM3_RS05090.
- dTTP + Uridine => dTDP + H+ + UMP in the cytosol. uridine kinase (dTTP:Uridine) (EC 2.7.1.48), encoded by SM3_RS05090.
- alpha-D-Ribose 5-phosphate + uracil <=> H2O + Pseudouridine 5-phosphate in the cytosol. yUMP synthetase (EC 4.2.1.70), encoded by (SM3_RS13280 and (SM3_RS04690 or SM3_RS09750)) or unknown genes and (SM3_RS09355 or SM3_RS05080) and unknown gene and SM3_RS15955 and SM3_RS14765).

Genes: 1157471.3.2182_5.peg, 1157471.3.2179_1.peg, 1157471.3.2180_4.peg, 1157471.3.760_19.peg, 1157471.3.2108_9.peg, 1157471.3.2181_6.peg, 1157471.3.2176_14.peg, 1157471.3.2175_13.peg, SM3_RS05090, SM3_RS13280, SM3_RS04690, SM3_RS09750, SM3_RS09355, SM3_RS05080, SM3_RS15955, SM3_RS14765